Sucrose Metabolism in Xylella fastidiosa 9a5c
Subsystem of Xylella fastidiosa 9a5c SEED model (ModelSEED/ProjectNotebooks), a genome-scale metabolic model of Xylella fastidiosa 9a5c. It holds 3 reactions and 2 genes.

- UTP + Glucose-1-phosphate <=> PPi + UDP-glucose in the cytosol. UTP:alpha-D-glucose-1-phosphate uridylyltransferase (EC 2.7.7.9), encoded by peg.2418.
- ATP + beta-D-Glucose <=> ADP + beta-D-Glucose 6-phosphate in the cytosol. ATP:D-glucose 6-phosphotransferase (EC 2.7.1.1), encoded by peg.1061.
- ATP + D-Glucose <=> ADP + D-glucose-6-phosphate in the cytosol. ATP:D-glucose 6-phosphotransferase (EC 2.7.1.1), encoded by peg.1061.

Genes: peg.2418, peg.1061